# Ether lipid metabolism - Achromobacter sp. ES-001
KEGG pathway acha00565
Organism: Achromobacter sp. ES-001 (Prokaryotes > Bacteria > Betaproteobacteria > Achromobacter)
Derived from the reference map by orthology, which does not show that the pathway is active here.
Class: Metabolism > Lipid metabolism

## Reactions
* O-1-Alk-1-enyl-2-acyl-sn-glycero-3-phosphoethanolamine => 1-Alkenyl-2-acylglycerol. O-1-Alk-1-enyl-2-acyl-sn-glycero-3-phosphoethanolamine + H2O <=> 1-Alkenyl-2-acylglycerol + Ethanolamine phosphate (R07381, EC 3.1.4.3). Catalysed by phospholipase C: KYT87_06345.
* Acylglycerone phosphate => O-Alkylglycerone phosphate. Acylglycerone phosphate + Long-chain alcohol <=> O-Alkylglycerone phosphate + Long-chain acid anion (R04311, EC 2.5.1.26). Catalysed by alkyldihydroxyacetonephosphate synthase: KYT87_16950.
